Purine metabolism in an organism or community that the file does not name
Subsystem of iCEL1314 (WalhoutLab/eFPA), a genome-scale metabolic model of an organism or community that the file does not name. It holds 69 reactions and 86 genes.

- ATP + AMP ⇌ 2 ADP in the cytosol. RC00127 (EC 2.7.4.3), encoded by E02H1.6 or (F38B2.4 or let-754).
- H2O + 5-Phospho-alpha-D-ribose 1-diphosphate + L-Glutamine → Diphosphate + L-Glutamate + 5-Phospho-beta-D-ribosylamine in the cytosol. RC01072 (EC 2.4.2.14), encoded by ppat-1.
- ATP + 5-Phospho-beta-D-ribosylamine + Glycine ⇌ ADP + H+ + Phosphate + N1-(5-Phospho-D-ribosyl)glycinamide in the cytosol. RC04144 (EC 6.3.4.13), encoded by F38B6.4.
- N1-(5-Phospho-D-ribosyl)glycinamide + 10-Formyltetrahydrofolate ⇌ H+ + 5,6,7,8-Tetrahydrofolate + N2-Formyl-N1-(5-phospho-D-ribosyl)glycinamide in the cytosol. RC04325 (EC 2.1.2.2), encoded by F38B6.4.
- ATP + H2O + L-Glutamine + N2-Formyl-N1-(5-phospho-D-ribosyl)glycinamide → ADP + H+ + Phosphate + L-Glutamate + 2-(Formamido)-N1-(5-phospho-D-ribosyl)acetamidine in the cytosol. RC04463 (EC 6.3.5.3), encoded by F10F2.2.
- ATP + 2-(Formamido)-N1-(5-phospho-D-ribosyl)acetamidine → ADP + 2 H+ + Phosphate + 5-amino-1-(5-phospho-D-ribosyl)imidazole in the cytosol. RC04208 (EC 6.3.3.1), encoded by F38B6.4.
- CO2 + 5-amino-1-(5-phospho-D-ribosyl)imidazole ⇌ H+ + 5-amino-1-(5-phospho-D-ribosyl)imidazole-4-carboxylate in the cytosol. RC04209 (EC 4.1.1.21), encoded by pacs-1.
- ATP + L-Aspartate + 5-amino-1-(5-phospho-D-ribosyl)imidazole-4-carboxylate ⇌ ADP + H+ + Phosphate + (S)-2-[5-Amino-1-(5-phospho-D-ribosyl)imidazole-4-carboxamido]succinate in the cytosol. RC04591 (EC 6.3.2.6), encoded by pacs-1.
- (S)-2-[5-Amino-1-(5-phospho-D-ribosyl)imidazole-4-carboxamido]succinate ⇌ Fumarate + 5-Amino-1-(5-Phospho-D-ribosyl)imidazole-4-carboxamide in the cytosol. RC04559 (EC 4.3.2.2), encoded by adsl-1.
- 10-Formyltetrahydrofolate + 5-Amino-1-(5-Phospho-D-ribosyl)imidazole-4-carboxamide ⇌ 5,6,7,8-Tetrahydrofolate + 5-Formamido-1-(5-phospho-D-ribosyl)imidazole-4-carboxamide in the cytosol. RC04560 (EC 2.1.2.3), encoded by atic-1.
- H2O + IMP ⇌ 5-Formamido-1-(5-phospho-D-ribosyl)imidazole-4-carboxamide in the cytosol. RC01127 (EC 2.1.2.3, 3.5.4.10), encoded by atic-1.
- N6-(1,2-Dicarboxyethyl)-AMP ⇌ AMP + Fumarate in the cytosol. RC01083 (EC 4.3.2.2), encoded by adsl-1.
- H2O + ADPribose → 2 H+ + AMP + alpha-D-Ribose 5-phosphate in the cytosol. RC01054 (EC 3.6.1.13), encoded by ndx-2 or ndx-6.
- AMP + H2O → Phosphate + Adenosine in the cytosol. RC00183 (EC 3.1.3.5), encoded by F25B5.3 or Y10G11A.1 or Y71H10B.1.
- ATP + Adenosine → ADP + H+ + AMP in the cytosol. RC00185 (EC 2.7.1.20), encoded by R07H5.8.
- Phosphate + Adenosine ⇌ alpha-D-Ribose 1-phosphate + Adenine in the cytosol. RC01561 (EC 2.4.2.1), encoded by K02D7.1.
- 5-Phospho-alpha-D-ribose 1-diphosphate + Adenine → AMP + Diphosphate in the cytosol. RC00190 (EC 2.4.2.7, 2.4.2.8), encoded by T19B4.3 or hprt-1.
- Phosphate + Deoxyadenosine ⇌ Adenine + 2-Deoxy-D-ribose 1-phosphate in the cytosol. RC02557 (EC 2.4.2.1), encoded by K02D7.1.
- Phosphate + Deoxyinosine ⇌ Hypoxanthine + 2-Deoxy-D-ribose 1-phosphate in the cytosol. RC02748 (EC 2.4.2.1), encoded by K02D7.1.
- Phosphate + Deoxyguanosine ⇌ 2-Deoxy-D-ribose 1-phosphate + Guanine in the cytosol. RC01969 (EC 2.4.2.1), encoded by K02D7.1.
- Phosphate + Guanosine ⇌ alpha-D-Ribose 1-phosphate + Guanine in the cytosol. RC02147 (EC 2.4.2.1), encoded by K02D7.1.
- 5-Phospho-alpha-D-ribose 1-diphosphate + Guanine → Diphosphate + GMP in the cytosol. RC01229 (EC 2.4.2.7, 2.4.2.8), encoded by T19B4.3 or hprt-1.
- 2 H+ + NADPH + GMP → NADP+ + Ammonium + IMP in the cytosol. RC01134 (EC 1.7.1.7), encoded by F32D1.5.
- GTP + L-Aspartate + IMP → 2 H+ + Phosphate + GDP + N6-(1,2-Dicarboxyethyl)-AMP in the cytosol. RC01135 (EC 6.3.4.4), encoded by adss-1.
- H2O + IMP → Phosphate + Inosine in the cytosol. RC01126 (EC 3.1.3.5), encoded by F25B5.3 or Y10G11A.1 or Y71H10B.1.
- Phosphate + Inosine ⇌ alpha-D-Ribose 1-phosphate + Hypoxanthine in the cytosol. RC01863 (EC 2.4.2.1), encoded by K02D7.1.
- 5-Phospho-alpha-D-ribose 1-diphosphate + Hypoxanthine → Diphosphate + IMP in the cytosol. RC01132 (EC 2.4.2.8), encoded by hprt-1.
- H2O + IDP ⇌ H+ + Phosphate + IMP in the cytosol. RC00961 (EC 3.6.1.6), encoded by (ZK563.7 or apy-1) or mig-23 or uda-1.
- H2O + NAD+ + IMP → H+ + NADH + Xanthosine 5'-phosphate in the cytosol. RC01130 (EC 1.1.1.205), encoded by T22D1.3.
- ATP + Ammonium + Xanthosine 5'-phosphate → 2 H+ + AMP + Diphosphate + GMP in the cytosol. RC01230 (EC 6.3.5.2), encoded by gmps-1.
- H2O + GMP → Phosphate + Guanosine in the cytosol. RC01227 (EC 3.1.3.5), encoded by F25B5.3 or Y10G11A.1 or Y71H10B.1.
- ATP + GMP ⇌ ADP + GDP in the cytosol. RC00332 (EC 2.7.4.8), encoded by guk-1.
- ATP + H2O + L-Glutamine + Xanthosine 5'-phosphate → 2 H+ + AMP + Diphosphate + L-Glutamate + GMP in the cytosol. RC01231 (EC 6.3.5.2), encoded by gmps-1.
- H2O + Xanthosine 5'-phosphate → Phosphate + Xanthosine in the cytosol. RC02719 (EC 3.1.3.5), encoded by F25B5.3 or Y10G11A.1 or Y71H10B.1.
- Phosphate + Xanthosine ⇌ alpha-D-Ribose 1-phosphate + Xanthine in the cytosol. RC02297 (EC 2.4.2.1), encoded by K02D7.1.
- 5-Phospho-alpha-D-ribose 1-diphosphate + Xanthine → Diphosphate + Xanthosine 5'-phosphate in the cytosol. RC02142 (EC 2.4.2.8), encoded by hprt-1.
- H2O + NAD+ + Xanthine ⇌ H+ + NADH + Urate in the cytosol. RC02103 (EC 1.17.1.4), encoded by xdh-1.
- H2O + O2 + Xanthine → Hydrogen peroxide + Urate in the cytosol. RC02107 (EC 1.17.3.2), encoded by xdh-1.
- H2O + NAD+ + Hypoxanthine → H+ + NADH + Xanthine in the cytosol. RC01768 (EC 1.17.1.4), encoded by xdh-1.
- H2O + O2 + Hypoxanthine → Hydrogen peroxide + Xanthine in the cytosol. RC01769 (EC 1.17.3.2), encoded by xdh-1.
- H+ + H2O + Adenosine → Ammonium + Inosine in the cytosol. RC01560 (EC 3.5.4.4), encoded by C06G3.5 or C44B7.12.
- H2O + dAMP → Phosphate + Deoxyadenosine in the cytosol. RC02088 (EC 3.1.3.5), encoded by F25B5.3 or Y10G11A.1 or Y71H10B.1.
- H+ + H2O + Deoxyadenosine → Ammonium + Deoxyinosine in the cytosol. RC02556 (EC 3.5.4.4), encoded by C06G3.5 or C44B7.12.
- ATP + dAMP ⇌ ADP + dADP in the cytosol. RC01547 (EC 2.7.4.3), encoded by E02H1.6 or (F38B2.4 or ZK673.2 or let-754).
- H+ + Phosphoenolpyruvate + dADP → Pyruvate + dATP in the cytosol. RC01138 (EC 2.7.1.40), encoded by pyk-1 or pyk-2.
- ATP + dADP ⇌ ADP + dATP in the cytosol. RC01137 (EC 2.7.4.6), encoded by R05G6.5 or Y48G8AL.15 or ndk-1.
- ADP + Reduced thioredoxin → H2O + dADP + Oxidized thioredoxin in the cytosol. RC02017 (EC 1.17.4.1), encoded by rnr-1 and rnr-2 and (F19G12.2 or F58F9.1).
- ATP → Diphosphate + cAMP in the cytosol. RC00089 (EC 4.6.1.1), encoded by (acy-1 or acy-4) or acy-2.
- H2O + cAMP → H+ + AMP in the cytosol. RC00191 (EC 3.1.4.17), encoded by pde-4 or pde-6.
- ATP + IDP ⇌ ADP + ITP in the cytosol. RC00722 (EC 2.7.4.6), encoded by R05G6.5 or Y48G8AL.15 or ndk-1.
- H2O + ITP → H+ + Diphosphate + IMP in the cytosol. RC00720 (EC 3.6.1.19), encoded by hap-1.
- ITP → in the cytosol. SNK0045, encoded by NA.
- H2O + GDP → H+ + Phosphate + GMP in the cytosol. RC00328 (EC 3.6.1.6), encoded by (ZK563.7 or apy-1) or mig-23 or uda-1.
- ATP + GDP ⇌ ADP + GTP in the cytosol. RC00330 (EC 2.7.4.6), encoded by R05G6.5 or Y48G8AL.15 or ndk-1.
- GDP + Reduced thioredoxin → H2O + Oxidized thioredoxin + dGDP in the cytosol. RC02019 (EC 1.17.4.1), encoded by rnr-1 and rnr-2 and (F19G12.2 or F58F9.1).
- ATP + dGMP ⇌ ADP + dGDP in the cytosol. RC02090 (EC 2.7.4.8), encoded by guk-1.
- ATP + dGDP ⇌ ADP + dGTP in the cytosol. RC01857 (EC 2.7.4.6), encoded by R05G6.5 or Y48G8AL.15 or ndk-1.
- H2O + dGTP → H+ + Diphosphate + dGMP in the cytosol. RC01855 (EC 3.6.1.19), encoded by hap-1.
- H2O + dGMP → Phosphate + Deoxyguanosine in the cytosol. RC01968 (EC 3.1.3.5), encoded by F25B5.3 or Y10G11A.1 or Y71H10B.1.
- H2O + GTP → H+ + Diphosphate + GMP in the cytosol. RC00426 (EC 3.6.1.19), encoded by hap-1.
- H2O + GTP → H+ + Phosphate + GDP in the cytosol. RC00335 (EC 3.6.5.5), encoded by drp-1 or dyn-1.
- GTP → Diphosphate + 3',5'-Cyclic GMP in the cytosol. RC00434 (EC 4.6.1.1, 4.6.1.2), encoded by ((gcy-1 or gcy-12 or gcy-14 or gcy-15 or gcy-18 or gcy-2 or gcy-20 or gcy-21 or gcy-23 or gcy-3 or gcy-34 or gcy-5 or gcy-8) or (gcy-17 or gcy-28) or (gcy-31 or gcy-33 or gcy-35 or gcy-36 or gcy-37)) or (acy-1 or acy-4) or acy-2 or (daf-11 or gcy-19 or gcy-22 or gcy-25 or gcy-29 or gcy-32 or gcy-4 or gcy-9).
- H2O + 3',5'-Cyclic GMP → H+ + GMP in the cytosol. RC01234 (EC 3.1.4.17), encoded by pde-1 or pde-2 or pde-3 or pde-5.
- ATP + AMP ⇌ 2 ADP in the mitochondrion. RM00127 (EC 2.7.4.3), encoded by ZK673.2 or let-754.
- H2O + GTP → H+ + Phosphate + GDP in the mitochondrion. RM00335 (EC 3.6.5.5), encoded by drp-1 or eat-3.
- H+ + AMP + H2O → Ammonium + IMP in the cytosol. RC00181 (EC 3.5.4.6), encoded by ampd-1.
- ATP + Adenosine 5'-phosphosulfate ⇌ ADP + H+ + 3'-Phosphoadenylyl sulfate in the cytosol. RC00509 (EC 2.7.1.25), encoded by pps-1.
- H2O + 3'-Phosphoadenylyl sulfate → 2 H+ + Sulfate + Adenosine 3',5'-bisphosphate in the cytosol. RC00507 (EC 3.6.1.9), encoded by C27A7.1 or C27A7.3.
- ATP + H+ + Sulfate ⇌ Diphosphate + Adenosine 5'-phosphosulfate in the cytosol. RC00529 (EC 2.7.7.4), encoded by pps-1.

Genes: E02H1.6, F38B2.4, let-754, ppat-1, adsl-1, adss-1, ndx-2, ndx-6, F38B6.4, F10F2.2, pacs-1, atic-1, F25B5.3, Y10G11A.1, Y71H10B.1, K02D7.1, hprt-1, R07H5.8, T19B4.3, ZK673.2, rnr-1, rnr-2, F19G12.2, F58F9.1, pyk-1, pyk-2, R05G6.5, Y48G8AL.15, ndk-1, acy-1, acy-4, acy-2, pde-4, pde-6, pps-1, ZK563.7, apy-1, mig-23, uda-1, hap-1, F32D1.5, T22D1.3, gmps-1, xdh-1, guk-1, drp-1, dyn-1, gcy-1, gcy-12, gcy-14, gcy-15, gcy-18, gcy-2, gcy-20, gcy-21, gcy-23, gcy-3, gcy-34, gcy-5, gcy-8, gcy-17, gcy-28, gcy-31, gcy-33, gcy-35, gcy-36, gcy-37, daf-11, gcy-19, gcy-22, gcy-25, gcy-29, gcy-32, gcy-4, gcy-9, pde-1, pde-2, pde-3, pde-5, C06G3.5, C44B7.12, C27A7.1, C27A7.3, eat-3, ampd-1, NA